Faecalibacterium_prausnitzii_SL3_3_kbase_refined (hzauzqy/Exogenous-Nutrients): Phenylalanine metabolism
Organism: Faecalibacterium prausnitzii
10 reactions and 14 genes.

1. 3-deoxy-D-arabino-heptulosonate 7-phosphate synthetase, EC 2.5.1.54
   D-Erythrose 4-phosphate + Water + Phosphoenolpyruvate => 2-Dehydro-3-deoxy-D-arabino-heptonate 7-phosphate + hydrogenphosphate  (cytosol)
   Genes: Faecalibacterium_prausnitzii_SL3_3.fna_assembly.RAST.CDS.1140 or Faecalibacterium_prausnitzii_SL3_3.fna_assembly.RAST.CDS.2784

2. 3-dehydroquinate synthase, EC 4.2.3.4
   2-Dehydro-3-deoxy-D-arabino-heptonate 7-phosphate => 3-Dehydroquinate + hydrogenphosphate  (cytosol)
   Genes: Faecalibacterium_prausnitzii_SL3_3.fna_assembly.RAST.CDS.1144

3. 3-dehydroquinate dehydratase, irreversible, EC 4.2.1.10
   3-Dehydroquinate => 3-Dehydroshikimate + Water  (cytosol)
   Genes: Faecalibacterium_prausnitzii_SL3_3.fna_assembly.RAST.CDS.2351 or Faecalibacterium_prausnitzii_SL3_3.fna_assembly.RAST.CDS.96 or Faecalibacterium_prausnitzii_SL3_3.fna_assembly.RAST.CDS.1141

4. shikimate dehydrogenase, EC 1.1.1.25, 1.1.1.282
   3-Dehydroshikimate + proton + Nicotinamide adenine dinucleotide phosphate - reduced <=> Nicotinamide adenine dinucleotide phosphate + Shikimate  (cytosol)
   Genes: Faecalibacterium_prausnitzii_SL3_3.fna_assembly.RAST.CDS.1142

5. shikimate kinase, EC 2.7.1.71
   ATP + Shikimate => ADP + proton + Shikimate 5-phosphate  (cytosol)
   Genes: Faecalibacterium_prausnitzii_SL3_3.fna_assembly.RAST.CDS.1142

6. 3-phosphoshikimate 1-carboxyvinyltransferase, EC 2.5.1.19
   Phosphoenolpyruvate + Shikimate 5-phosphate <=> 5-O-(1-Carboxyvinyl)-3-phosphoshikimate + hydrogenphosphate  (cytosol)
   Genes: Faecalibacterium_prausnitzii_SL3_3.fna_assembly.RAST.CDS.1139

7. chorismate synthase, EC 4.2.3.5
   5-O-(1-Carboxyvinyl)-3-phosphoshikimate => chorismate + hydrogenphosphate  (cytosol)
   Genes: Faecalibacterium_prausnitzii_SL3_3.fna_assembly.RAST.CDS.1143

8. chorismate mutase, EC 5.4.99.5
   chorismate => Prephenate  (cytosol)
   Genes: Faecalibacterium_prausnitzii_SL3_3.fna_assembly.RAST.CDS.1145 or Faecalibacterium_prausnitzii_SL3_3.fna_assembly.RAST.CDS.1145

9. prephenate dehydratase, EC 4.2.1.51, 4.2.1.91
   proton + Prephenate => Carbon dioxide + Water + keto-phenylpyruvate  (cytosol)
   Genes: Faecalibacterium_prausnitzii_SL3_3.fna_assembly.RAST.CDS.1145 or Faecalibacterium_prausnitzii_SL3_3.fna_assembly.RAST.CDS.1145

10. Phenylalanine Transaminase, EC 2.6.1.1, 2.6.1.5, 2.6.1.57
   2-Oxoglutarate + L-phenylalanine <=> L-glutamate + keto-phenylpyruvate  (cytosol)
   Genes: Faecalibacterium_prausnitzii_SL3_3.fna_assembly.RAST.CDS.93 or Faecalibacterium_prausnitzii_SL3_3.fna_assembly.RAST.CDS.1893 or Faecalibacterium_prausnitzii_SL3_3.fna_assembly.RAST.CDS.93 or Faecalibacterium_prausnitzii_SL3_3.fna_assembly.RAST.CDS.1928 or Faecalibacterium_prausnitzii_SL3_3.fna_assembly.RAST.CDS.372

Genes: Faecalibacterium_prausnitzii_SL3_3.fna_assembly.RAST.CDS.1145, Faecalibacterium_prausnitzii_SL3_3.fna_assembly.RAST.CDS.1143, Faecalibacterium_prausnitzii_SL3_3.fna_assembly.RAST.CDS.1140, Faecalibacterium_prausnitzii_SL3_3.fna_assembly.RAST.CDS.2784, Faecalibacterium_prausnitzii_SL3_3.fna_assembly.RAST.CDS.1144, Faecalibacterium_prausnitzii_SL3_3.fna_assembly.RAST.CDS.2351, Faecalibacterium_prausnitzii_SL3_3.fna_assembly.RAST.CDS.96, Faecalibacterium_prausnitzii_SL3_3.fna_assembly.RAST.CDS.1141, Faecalibacterium_prausnitzii_SL3_3.fna_assembly.RAST.CDS.93, Faecalibacterium_prausnitzii_SL3_3.fna_assembly.RAST.CDS.1893, Faecalibacterium_prausnitzii_SL3_3.fna_assembly.RAST.CDS.1928, Faecalibacterium_prausnitzii_SL3_3.fna_assembly.RAST.CDS.372, Faecalibacterium_prausnitzii_SL3_3.fna_assembly.RAST.CDS.1139, Faecalibacterium_prausnitzii_SL3_3.fna_assembly.RAST.CDS.1142